One subsystem of Gallimonas_sp944367465_corn_gapFilled_adapted (ParkinsonLab/Chicken_microbiome), a genome-scale metabolic model of an organism or community that the file does not name: 8 reactions and 2 genes.

1. acetyl-CoA:oxaloacetate C-acetyltransferase (thioester-hydrolysing), EC 2.3.3.3, 2.3.3.16, 2.3.3.1, 4.1.3.7
   H2O + Acetyl-CoA + Oxaloacetate -> H+ + CoA + Citrate  (cytosol)
   Genes: k141_1063_8469_9815
   KEGG R00351; MetaNetX MNXR96920

2. citrate hydroxymutase, EC 4.2.1.3, 4.2.1.4
   Citrate <-> Isocitrate  (cytosol)
   Genes: k141_923_1853_3805
   KEGG R01324; MetaNetX MNXR95384

3. isocitrate hydro-lyase (cis-aconitate-forming), EC 4.2.1.3, 4.2.1.4
   Isocitrate <-> H2O + cis-Aconitate  (cytosol)
   Genes: k141_923_1853_3805
   KEGG R01900; MetaNetX MNXR95387

4. citrate hydro-lyase (cis-aconitate-forming), EC 4.2.1.3, 4.2.1.4
   Citrate <-> H2O + cis-Aconitate  (cytosol)
   Genes: k141_923_1853_3805
   KEGG R01325; MetaNetX MNXR95386

5. isocitrate hydro-lyase (cis-aconitate-forming), EC 4.2.1.3, 4.2.1.4
   D-threo-Isocitric acid <-> H2O + cis-Aconitate  (cytosol)
   Genes: k141_923_1853_3805

6. isocitrate hydro-lyase (cis-aconitate-forming), EC 4.2.1.3, 4.2.1.4
   D-erythro-Isocitric acid <-> H2O + cis-Aconitate  (cytosol)
   Genes: k141_923_1853_3805

7. citrate hydroxymutase, EC 4.2.1.3, 4.2.1.4
   Citrate <-> D-threo-Isocitric acid  (cytosol)
   Genes: k141_923_1853_3805

8. citrate hydroxymutase, EC 4.2.1.3, 4.2.1.4
   Citrate <-> D-erythro-Isocitric acid  (cytosol)
   Genes: k141_923_1853_3805

Subsystem: TCA cycle V (2-oxoglutarate synthase)